GCA_013009555.1 (dienerlab/2026_strain_course): pyruvate fermentation to propanoate I
Organism: an organism or community that the file does not name
14 reactions and 9 genes.

reaction | equation | compartment | EC | gene rule | PMID
rxn00248_c0: (S)-malate:NAD+ oxidoreductase | NAD + L-Malate <=> H+ + NADH + Oxaloacetate | cytosol | 1.1.1.37 | CP046176_1_3502 | -
rxn00678_c0: (S)-2-Methyl-3-oxopropanoyl-CoA:pyruvate carboxyltransferase | Pyruvate + D-methylmalonyl-CoA <=> Oxaloacetate + Propionyl-CoA | cytosol | 2.1.3.1 | CP046176_1_1274 or CP046176_1_2145 or CP046176_1_314 | -
rxn09174_c0: Propanoyl-CoA: succinate CoA-transferase | Succinate + Propionyl-CoA <=> Succinyl-CoA + Propionate | cytosol | 2.8.3.27 | CP046176_1_4567 | -
rxn00602_c0: (R)-Methylmalonyl-CoA CoA-carbonylmutase | L-methylmalonyl-CoA <=> Succinyl-CoA | cytosol | 5.4.99.2 | CP046176_1_3560 | -
rxn00799_c0: (S)-malate hydro-lyase (fumarate-forming) | L-Malate <=> H2O + Fumarate | cytosol | 4.2.1.2 | CP046176_1_2900 or CP046176_1_585 | -
rxn08527_c0: fumarate reductase | Fumarate + Menaquinol 8 => Succinate + Menaquinone 8 | cytosol | 1.3.5.1 | CP046176_1_4500 | -
rxn09272_c0: fumarate reductase complex (i.e. FRD, involved in anaerobic respiration, repressed in aerobic respiration) | Succinate + Ubiquinone-8 => Fumarate + Ubiquinol-8 | cytosol | 1.3.5.1 | CP046176_1_4500 | -
rxn08528_c0: fumarate reductase | Fumarate + 2-Demethylmenaquinol 8 => Succinate + 2-Demethylmenaquinone 8 | cytosol | 1.3.5.1 | CP046176_1_4500 | -
rxn09417_c0: Succinic dehydrogenase | Succinate + Ubiquinone-6 => Fumarate + Ubiquinol-6 | cytosol | 1.3.5.1 | CP046176_1_4500 | -
rxn10619_c0: fumarate reductase | Fumarate + Menaquinol6 => Succinate + Menaquinone6 | cytosol | 1.3.5.1 | CP046176_1_4500 | -
rxn13706_c0: succinate dehydrogenase (menaquinol 7:0 proton) | Fumarate [cytosol] + mql7 [extracellular space] <=> Succinate [cytosol] + Menaquinone 7 [extracellular space] | several | 1.3.5.1 | CP046176_1_4500 | -
rxn13707_c0: succinate dehydrogenase (methylmenaquinol 7: 0proton) | Fumarate [cytosol] + methymenaquinol 7 [extracellular space] => Succinate [cytosol] + methylmenaquinone 7 [extracellular space] | several | 1.3.5.1 | CP046176_1_4500 | -
rxn01996_c0: Methylmalonyl-CoA epimerase | L-methylmalonyl-CoA <=> D-methylmalonyl-CoA | cytosol | 5.1.99.1 | - | -
rxn02459_c0: 3-(3,5-Diiodo-4-hydroxyphenyl)lactate:NAD+ oxidoreductase | NAD + 3-(3,5-Diiodo-4-hydroxyphenyl)lactate <=> H+ + NADH + 3,5-Diiodo-4-hydroxyphenylpyruvate | cytosol | 1.1.1.37 | CP046176_1_3502 | -